Pathway: Vitamin B6 metabolism - Yersinia pseudotuberculosis EP2/+
KEGG pathway ypr00750
Organism: Yersinia pseudotuberculosis EP2/+ (Prokaryotes > Bacteria > Enterobacteria > Yersinia)
Projected from a reference pathway through KEGG orthologs, so not all of it need apply to this organism.
Class: Metabolism > Metabolism of cofactors and vitamins

Pyridoxal phosphate biosynthesis, erythrose-4P => pyridoxal-P (module M00124, complete in this genome):
1. D-Erythrose 4-phosphate <=> 4-Phospho-D-erythronate. D-Erythrose 4-phosphate + NAD+ + H2O <=> 4-Phospho-D-erythronate + NADH + H+ (R01825, EC 1.2.1.72). Catalysed by D-erythrose 4-phosphate dehydrogenase: epd (BZ20_2999).
2. 4-Phospho-D-erythronate <=> 2-Oxo-3-hydroxy-4-phosphobutanoate. 4-Phospho-D-erythronate + NAD+ <=> 2-Oxo-3-hydroxy-4-phosphobutanoate + NADH + H+ (R04210, EC 1.1.1.290). Catalysed by erythronate-4-phosphate dehydrogenase: pdxB (BZ20_3590).
3. 2-Oxo-3-hydroxy-4-phosphobutanoate <=> O-Phospho-4-hydroxy-L-threonine. O-Phospho-4-hydroxy-L-threonine + 2-Oxoglutarate <=> 2-Oxo-3-hydroxy-4-phosphobutanoate + L-Glutamate (R05085, EC 2.6.1.52). Catalysed by phosphoserine aminotransferase: serC (BZ20_562).
4. O-Phospho-4-hydroxy-L-threonine => 2-Amino-3-oxo-4-phosphonooxybutyrate. O-Phospho-4-hydroxy-L-threonine + NAD+ <=> 2-Amino-3-oxo-4-phosphonooxybutyrate + NADH + H+ (R05681, EC 1.1.1.262). Catalysed by 4-hydroxythreonine-4-phosphate dehydrogenase: pdxA (BZ20_1461).
5. 2-Amino-3-oxo-4-phosphonooxybutyrate => 3-Amino-2-oxopropyl phosphate. 2-Amino-3-oxo-4-phosphonooxybutyrate <=> 3-Amino-2-oxopropyl phosphate + CO2 (R07406, EC 1.1.1.262). Catalysed by 4-hydroxythreonine-4-phosphate dehydrogenase: pdxA.
6. 3-Amino-2-oxopropyl phosphate => Pyridoxine phosphate. 3-Amino-2-oxopropyl phosphate + 1-Deoxy-D-xylulose 5-phosphate <=> Pyridoxine phosphate + Orthophosphate + 2 H2O (R05838, EC 2.6.99.2). Catalysed by pyridoxine 5-phosphate synthase: pdxJ (BZ20_3288).
7. Pyridoxine phosphate => Pyridoxal phosphate. Pyridoxine phosphate + Oxygen <=> Hydrogen peroxide + Pyridoxal phosphate (R00278, EC 1.4.3.5). Catalysed by pyridoxamine 5'-phosphate oxidase: pdxH (BZ20_3966).

Further reactions:
O-Phospho-4-hydroxy-L-threonine => 4-Hydroxy-L-threonine. O-Phospho-4-hydroxy-L-threonine + H2O <=> 4-Hydroxy-L-threonine + Orthophosphate (R05086, EC 4.2.3.1). Catalysed by threonine synthase: thrC (BZ20_1492).
Pyridoxal => Pyridoxal phosphate. ATP + Pyridoxal <=> ADP + Pyridoxal phosphate (R00174, EC 2.7.1.35). Catalysed by pyridoxine kinase: BZ20_3968.
Pyridoxine <=> Pyridoxal. Pyridoxine + Oxygen <=> Pyridoxal + Hydrogen peroxide (R01711, EC 1.4.3.5). Catalysed by pyridoxamine 5'-phosphate oxidase: pdxH.
Pyridoxine => Pyridoxine phosphate. ATP + Pyridoxine <=> ADP + Pyridoxine phosphate (R01909, EC 2.7.1.35). Catalysed by pyridoxine kinase: BZ20_3968.
Pyridoxamine phosphate => Pyridoxal phosphate. Pyridoxamine phosphate + H2O + Oxygen <=> Pyridoxal phosphate + Ammonia + Hydrogen peroxide (R00277, EC 1.4.3.5). Catalysed by pyridoxamine 5'-phosphate oxidase: pdxH.
Pyridoxamine <=> Pyridoxal. Pyridoxamine + H2O + Oxygen <=> Pyridoxal + Ammonia + Hydrogen peroxide (R01710, EC 1.4.3.5). Catalysed by pyridoxamine 5'-phosphate oxidase: pdxH.
Pyridoxamine => Pyridoxamine phosphate. ATP + Pyridoxamine <=> ADP + Pyridoxamine phosphate (R02493, EC 2.7.1.35). Catalysed by pyridoxine kinase: BZ20_3968.

Modules complete in this genome:
Pyridoxal phosphate biosynthesis, erythrose-4P => pyridoxal-P (M00124)
